176279.9 (emmamglass/PATHGENN), a genome-scale metabolic model of Staphylococcus epidermidis RP62A: subsystems with one or two reactions
The model file names no subsystems; reactions are grouped by the subsystem or pathway that their identifiers have in BiGG, VMH, KEGG or MetaCyc, so a group may be only a fragment of its pathway.
The model names genes by KEGG entries, such as std:SPPN_10495. These are probably homologs, not this organism's own genes.

Naphthalene degradation
1. Alcohol:Nad+ Oxidoreductase, EC 1.1.1.1
   (2-Naphthyl)methanol + NAD <=> 2-Naphthaldehyde + NADH + H+  (cytosol)
   Genes: std:SPPN_10495 or ser:SERP2469 or ser:SERP0257 or ser:SERP1962 or efq:DR75_2149 or ssp:SSP1623 or reh:H16_B1699 or ser:SERP0389
2. 1-Hydroxymethylnaphthalene:Nad+ Oxidoreductase, EC 1.1.1.1
   1-Naphthalenemethanol + NAD <=> 1-Naphthaldehyde + NADH + H+  (cytosol)
   Genes: std:SPPN_10495 or ser:SERP2469 or ser:SERP0257 or ser:SERP1962 or efq:DR75_2149 or ssp:SSP1623 or reh:H16_B1699 or ser:SERP0389

Tyrosine metabolism
1. 3,4-Dihydroxyphenylglycolaldehyde Reductase, EC 1.1.1.1
   3,4-Dihydroxymandelaldehyde + NADH + H+ <=> 3,4-Dihydroxyphenylethyleneglycol + NAD  (cytosol)
   Genes: std:SPPN_10495 or ser:SERP2469 or ser:SERP0257 or ser:SERP1962 or efq:DR75_2149 or ssp:SSP1623 or reh:H16_B1699 or ser:SERP0389
2. 3-Fumarylpyruvate Fumarylhydrolase, EC 3.7.1.-, 3.7.1.20, 3.7.1.5
   3-Fumarylpyruvate + H2O => Pyruvate + H+ + Fumarate  (cytosol)
   Genes: ptb:DER53_14340

Retinol metabolism
1. Retinol Dehydrogenase, EC 1.1.1.1, 1.1.1.105
   Retinol + NAD <=> Retinal + NADH + H+  (cytosol)
   Genes: std:SPPN_10495 or ser:SERP2469 or ser:SERP0257 or ser:SERP1962 or efq:DR75_2149 or ssp:SSP1623 or reh:H16_B1699

glycerol degradation V
1. Phosphoenolpyruvate:glycerone phosphotransferase, EC 2.7.1.121
   Phosphoenolpyruvate + Glycerone => Pyruvate + Glycerone-phosphate  (cytosol)
   Genes: ser:SERP2344 or sep:SE0238 or mlc:MSB_A0284 or alf:CFBP5473_16445 or cai:Caci_1098 or ser:SERP2345

Caprolactam degradation
1. epsilon-Caprolactone lactonohydrolase, EC 3.1.1.-, 3.1.1.17
   2-Oxepanone + H2O => 6-Hydroxyhexanoate + H+  (cytosol)
   Genes: lmoi:VV02_08280 or lyg:C1N55_02070 or sphg:AZE99_09390 or lmoi:VV02_16325 or seq:SZO_15360
2. N-cyclohexylformamide hydro-lyase, EC 4.2.1.103
   N-Cyclohexylformamide + H+ <=> Cyclohexyl isocyanide + H2O  (cytosol)
   Genes: mlg:CWB41_14540

Styrene degradation
1. Acrylamidase, EC 3.5.1.4
   Acrylamide + H2O => Acrylate + NH3  (cytosol)
   Genes: vei:Veis_0353 or lagg:B0E33_10030
2. rxn03704, EC 1.13.11.2
   3-Vinylcatechol + O2 => 2-Hydroxy-6-oxoocta-2,4,7-trienoate + H+  (cytosol)
   Genes: ser:SERP0760 or ser:SERP2083

enterobacterial common antigen biosynthesis
1. Udp-N-Acetyl-D-Glucosamine:Undecaprenyl-Phosphate N-Acetyl-D-Glucosamine Phosphotransferase, EC 2.7.8.33
   UDP-N-acetylglucosamine + Undecaprenylphosphate <=> UMP + Undecaprenyl diphospho N-acetyl-glucosamine  (cytosol)
   Genes: ser:SERP0414

pyruvate fermentation to acetate and lactate I
1. Pyruvate Dehydrogenase, EC 1.2.1.-, 1.2.1.M10, 1.2.4.1
   NAD + CoA + Pyruvate <=> NADH + CO2 + Acetyl-CoA  (cytosol)
   Genes: salt:AO058_01055 or ser:SERP0681 or ser:SERP2327 or ppd:Ppro_1027 or ser:SERP2324 or ser:SERP0682 or ser:SERP0683 or ser:SERP1079 or ser:SERP0680

Phenylpropanoid biosynthesis
1. S-Adenosyl-L-Methionine:Caffeoyl-Coa 3-O-Methyltransferase, EC 2.1.1.104
   5-Hydroxyferuloyl-CoA + S-Adenosyl-L-methionine <=> Sinapoyl-CoA + S-Adenosyl-homocysteine + H+  (cytosol)
   Genes: bce:BC4378
2. Beta-D-Glucosyl-2-Coumarinate Glucohydrolase, EC 3.2.1.21
   beta-D-Glucosyl-2-coumarinate + H2O <=> 2-Coumarinate + beta-D-Glucose  (cytosol)
   Genes: mfol:DXT68_14260

Sphingolipid metabolism
1. Sulfatide sulfohydrolase, EC 3.1.6.1, 3.1.6.8
   Sulfatide + H2O <=> Cerebroside + Sulfate + H+  (cytosol)
   Genes: vir:X953_15095

Steroid hormone biosynthesis
1. Estrone 3-sulfate sulfohydrolase, EC 3.1.6.1, 3.1.6.2
   Estrone 3-sulfate + H2O => Estrone + Sulfate + H+  (cytosol)
   Genes: vir:X953_15095

molybdenum cofactor biosynthesis
1. ATP:molybdopterin adenylyltransferase, EC 2.7.7.75
   Molybdopterin + ATP <=> 5'-O-{[({[(5aR,8R,9aR)-2-amino-4-oxo-6-sulfanyl-7-sulfido-3,5,5a,8,9a,10-hexahydro-4H-pyrano[3,2-g]pteridin-8-yl]methoxy}phosphinato)oxy]phosphinato}adenosine + PPi  (cytosol)
   Genes: ser:SERP1857
2. Adenylyl-Molybdopterin:Molybdate Molybdate Transferase (Amp-Forming), EC 2.10.1.1
   Molybdate + 5'-O-{[({[(5aR,8R,9aR)-2-amino-4-oxo-6-sulfanyl-7-sulfido-3,5,5a,8,9a,10-hexahydro-4H-pyrano[3,2-g]pteridin-8-yl]methoxy}phosphinato)oxy]phosphinato}adenosine + H+ <=> Mo-molybdopterin + H2O + AMP  (cytosol)
   Genes: ser:SERP1855 or iva:Isova_2221 or aai:AARI_04680 or dsh:Dshi_3284

superpathway of seleno-compound metabolism
1. O3-Acetyl-L-serine acetate-lyase (adding hydrogen sulfide), EC 2.5.1.47
   Selenide + O-Acetyl-L-serine <=> Selenocysteine + Acetate  (cytosol)
   Genes: pfla:Pflav_073950 or ser:SERP0152 or stc:str0846

cyanate degradation
1. Carbonic acid hydro-lyase, EC 4.2.1.1
   H+ + H2CO3 <=> H2O + CO2  (cytosol)
   Genes: cyj:Cyan7822_4185 or asip:AQUSIP_11000

Butirosin and neomycin biosynthesis
1. FMN reductase, EC 1.5.1.-, 1.5.1.29, 1.5.1.38
   NADPH + FMN + H+ <=> NADP + FMNH2  (cytosol)
   Genes: ser:SERP0062 or ava:Ava_2443

Lipoic acid metabolism
1. ATP:lipoate adenylyltransferase, EC 2.7.7.63
   (R)-Lipoic acid + ATP => PPi + Lipoyl-AMP  (cytosol)
   Genes: chy:CHY_0495 or ser:SERP0616
2. rxn07585, EC 2.7.7.63
   Lipoyl-AMP + Apoprotein <=> Protein N6-(lipoyl)lysine + AMP + 2 H+  (cytosol)
   Genes: chy:CHY_0495 or ser:SERP0616

Chlorocyclohexane and chlorobenzene degradation
1. rxn03706, EC 1.13.11.2
   4-Chlorocatechol + O2 => 5-Chloro-2-hydroxymuconic semialdehyde + H+  (cytosol)
   Genes: ser:SERP0760 or ser:SERP2083
2. Chloroacetic acid halidohydrolase, EC 3.8.1.2, 3.8.1.3
   H2O + Chloroacetic acid <=> H+ + Cl- + Glycolate  (cytosol)
   Genes: pfu:PF0463 or jeh:EJN90_07480

superpathway of cytosolic glycolysis (plants), pyruvate dehydrogenase and TCA cycle
1. 2-Oxoglutarate dehydrogenase complex, EC 1.2.1.M9, 1.2.4.2, 1.8.1.4
   NAD + CoA + 2-Oxoglutarate <=> NADH + CO2 + Succinyl-CoA  (cytosol)
   Genes: ser:SERP2327 or ser:SERP0986 or ser:SERP0683 or ser:SERP0985 or ser:SERP1079

C5-Branched dibasic acid metabolism
1. Itaconate--CoA ligase (ADP-forming), EC 6.2.1.5
   Itaconate + ATP + CoA <=> Itaconyl-CoA + ADP + Phosphate  (cytosol)
   Genes: ser:SERP0814 or ser:SERP0813

Lipopolysaccharide biosynthesis
1. Udp-2,3-Bis(3-Hydroxytetradecanoyl)Glucosamine:2,3-Bis-(3-Hydroxytetradecanoyl)-Alpha-D-Glucosaminyl-1-Phosphate 2,3-Bis(3-Hydroxytetradecanoyl)-Glucosaminyltransferase, EC 2.4.1.182
   UDP-2,3-bis(3-hydroxytetradecanoyl)glucosamine + Lipid X <=> Lipid A disaccharide + UDP  (cytosol)
   Genes: bacc:BRDCF_p905
2. CTP:3-deoxy-D-manno-octulosonate cytidylyltransferase, EC 2.7.7.38
   KDO + CTP => CMP-KDO + PPi + H+  (cytosol)
   Genes: lyj:FKV23_08795

Biosynthesis of unsaturated fatty acids
1. rxn07573, EC 1.1.1.-
   3-Oxostearoyl-CoA + NADPH + H+ <=> 3-Hydroxystearoyl-CoA + NADP  (cytosol)
   Genes: ser:SERP0797 or jeo:JMA_07160 or mfun:GXM21_03100 or ftr:NE061598_06615 or ser:SERP0847 or ser:SERP0201

ribose phosphorylation
1. D-Ribose Pyranase, EC 5.-.-.-, 5.4.99.-, 5.4.99.62
   Ribose <=> beta-D-Ribofuranose  (cytosol)
   Genes: ser:SERP2101

Aminoacyl-tRNA biosynthesis
1. Glu-Trna(Gln):L-Glutamine Amido-Ligase(Adp-Forming), EC 6.3.5.7
   Glu-tRNA(Gln) + H2O + ATP + L-Glutamine <=> Gln-tRNA(Gln) + ADP + Phosphate + L-Glutamate + H+  (cytosol)
   Genes: ser:SERP1439 or ser:SERP1437 or ser:SERP1438
2. Asp-tRNA(Asn):L-glutamine amido-ligase (ADP-forming), EC 6.3.5.6
   Asn-tRNA(Asn) + ADP + Phosphate + L-Glutamate + 2 H+ <=> Asp-tRNA(Asn) + H2O + ATP + L-Glutamine  (cytosol)
   Genes: ser:SERP1439 or ser:SERP1437 or ser:SERP1438

citrate lyase activation
1. Atp:3'-Dephospho-Coa 5-Triphosphoribosyltransferase, EC 2.4.2.52, 2.7.8.25
   ATP + Dephospho-CoA <=> 2'-(5''-triphosphoribosyl)-3'-dephospho-CoA + Adenine  (cytosol)
   Genes: auh:AWM75_07060

beta-alanine biosynthesis II
1. Propionate--Coa Ligase, EC 6.2.1.1, 6.2.1.17
   ATP + CoA + Propionate => Propionyl-CoA + PPi + AMP + H+  (cytosol)
   Genes: ser:SERP2172

base-degraded thiamine salvage
1. 4-amino-5-aminomethyl-2-methylpyrimidine aminohydrolase, EC 3.5.99.2
   NH3 + Toxopyrimidine => (4-amino-2-methylpyrimidin-5-yl)methanaminium + H2O + H+  (cytosol)
   Genes: ser:SERP1701

Synthesis and degradation of ketone bodies
1. Hydroxymethylglutaryl Coa Synthase, Mitochondrial, EC 2.3.3.10, 4.1.3.5
   H2O + Acetyl-CoA + Acetoacetyl-CoA => CoA + H+ + HMG-CoA  (cytosol)
   Genes: sscu:CEP64_13570 or ser:SERP2122

Arachidonic acid metabolism
1. Glutathione: 15-HPETE oxidoreductase, EC 1.11.1.9
   15(S)-HPETE + 2 GSH => 15(S)-HETE + H2O + Oxidized glutathione  (cytosol)
   Genes: ser:SERP2194 or ser:SERP0872
2. Glutathione: 5-HPETE oxidoreductase, EC 1.11.1.9
   5(S)-HPETE + 2 GSH => 5-HETE + H2O + Oxidized glutathione  (cytosol)
   Genes: ser:SERP2194 or ser:SERP0872

Biosynthesis of ansamycins
1. 1-deoxy-1-imino-D-erythrose 4-phosphate synthase, EC 2.2.1.1
   Aminofructose 6-phosphate + ribose-5-phosphate <=> Iminoerythrose 4-phosphate + Sedoheptulose7-phosphate  (cytosol)
   Genes: ser:SERP0912

Carbon fixation in photosynthetic organisms
1. Transketolase, Putative, EC 2.2.1.1
   D-fructose-6-phosphate + Glyceraldehyde3-phosphate <=> D-Xylulose5-phosphate + D-Erythrose4-phosphate  (cytosol)
   Genes: ser:SERP0912
2. Sedoheptulose 1,7-Bisphosphate D-Glyceraldehyde-3-Phosphate-Lyase, EC 4.1.2.-, 4.1.2.13
   Glycerone-phosphate + D-Erythrose4-phosphate <=> Sedoheptulose 1,7-bisphosphate  (cytosol)
   Genes: ser:SERP2166 or ser:SERP1732

Inositol phosphate metabolism
1. 1D-myo-Inositol 1-phosphate phosphohydrolase, EC 3.1.3.25
   Inositol 1-phosphate + H2O => L-Inositol + Phosphate  (cytosol)
   Genes: ser:SERP0694 or scar:DWB96_03190
2. 1D-myo-Inositol 4-phosphate phosphohydrolase, EC 3.1.3.25
   Inositol 4-phosphate + H2O => Phosphate + L-Inositol  (cytosol)
   Genes: ser:SERP0694 or scar:DWB96_03190

Ether lipid metabolism
1. Plasmenylethanolamine ethanolamine phosphohydrolase, EC 3.1.4.3
   Plasmenylethanolamine + H2O <=> 1-Alkenyl-2-acylglycerol + H+ + Phosphoethanolamine  (cytosol)
   Genes: seps:DP17_1390
2. R07385, EC 3.1.4.4
   H2O + Plasmenylethanolamine <=> 2-Acyl-1-(1-alkenyl)-sn-glycero-3-phosphate + H+ + Aminoethanol  (cytosol)
   Genes: fsi:Flexsi_0525

N-Glycan biosynthesis
1. GDPmannose:dolichyl-phosphate O-beta-D-mannosyltransferase, EC 2.4.1.83
   Dolichyl phosphate + H+ + GDP-mannose <=> Dolichyl phosphate D-mannose + GDP  (cytosol)
   Genes: mett:CIT01_10190

Polyketide sugar unit biosynthesis
1. S-Adenosyl-L-Methionine:Dtdp-3-Amino-3,4,6-Trideoxy-Alpha-D-Glucopyranose 3-N,N-Dimethyltransferase, EC 2.1.1.234
   dTDP-3-amino-3,4,6-trideoxy-alpha-D-glucose + 2 S-Adenosyl-L-methionine => dTDP-alpha-D-desosamine + 2 S-Adenosyl-homocysteine + 2 H+  (cytosol)
   Genes: acad:UA74_17275

Phosphonate and phosphinate metabolism
1. acetyl-CoA:demethylphosphinothricin N-acetyltransferase, EC 2.3.1.-, 2.3.1.183
   Demethylphosphinothricin + Acetyl-CoA <=> N-Adpt + CoA + H+  (cytosol)
   Genes: scot:HBA18_07525

Lysine degradation
1. D-Lysine:2-oxocarboxylate aminotransferase, EC 2.6.1.21
   D-Lysine + 2-Oxo acid <=> 2-Oxo-6-aminocaproate + D-Amino acid  (cytosol)
   Genes: ser:SERP1309

unsaturated, even numbered fatty acid beta-oxidation
1. Atech2, EC 4.2.1.119, 4.2.1.17, 4.2.1.55
   3-Hydroxybutanoyl-CoA <=> H2O + Crotonyl-CoA  (cytosol)
   Genes: dex:HWD60_13890

Biosynthesis of type II polyketide products
1. R09307
   (S)-Hemiketal => (S)-4-(3'-acetyl-5'-hydroxy-4'-oxo-1',4'-dihydronapthalen-2'-yl)-3-hydroxybutanoate  (cytosol)
   Genes: stre:GZL_08371
2. R09308, EC 4.2.1.-
   (S)-Hemiketal => (S)-DNPA + H2O  (cytosol)
   Genes: stre:GZL_08371

Penicillin and cephalosporin biosynthesis
1. N-(5-Amino-5-Carboxypentanoyl)-L-Cysteinyl-D-Valine Synthase, EC 6.3.2.26
   H2O + 3 ATP + L-Cysteine + L-Valine + L-2-Aminoadipate => ACV + 3 PPi + 3 AMP + 6 H+  (cytosol)
   Genes: amyy:YIM_39185

nitrate reduction I (denitrification)
1. nitrate transport in via nitrite antiport
   Nitrate [extracellular] + Nitrite [extracellular] <=> Nitrite [cytosol] + Nitrate [cytosol]

poly(ribitol phosphate) wall teichoic acid biosynthesis I (B. subtilis)
1. Udp-N-Acetyl-D-Mannosamine:N-Acetyl-Beta-D-Glucosaminyldiphosphoundecaprenol Beta-1,4-N-Acetylmannosaminyltransferase, EC 2.4.1.187
   Undecaprenyl diphospho N-acetyl-glucosamine + UDP-N-acetyl-D-mannosamine <=> N-Acetyl-beta-D-mannosaminyl-1,4-N-acetyl-D- glucosaminyldiphosphoundecaprenol + UDP  (cytosol)

nitrite-dependent anaerobic methane oxidation
1. R09996
   2 NO <=> O2 + N2  (cytosol)

L-lysine biosynthesis I
1. L-Aspartate-4-Semialdehyde Hydro-Lyase (Adding Pyruvate And Cyclizing), EC 4.2.1.52
   Pyruvate + L-Aspartate4-semialdehyde => Dihydrodipicolinate + 2 H2O + H+  (cytosol)

iron reduction and absorption
1. RXN-9458.ce
   2 Fe2+ [extracellular] <=> 2 Fe2+ [cytosol]

rubber biosynthesis
1. Farnesyl Diphosphate:Isopentenyl Diphosphate Farnesyl Cistransferase, EC 2.5.1.-
   Isopentenyldiphosphate + Farnesyldiphosphate => trans,trans,cis-Geranylgeranyl diphosphate + PPi + H+  (cytosol)

L-methionine biosynthesis IV (archaea)
1. rxn41427_c, EC 2.8.1.m
   3 H+ + H2S + L-Aspartate4-semialdehyde + 2 Reduced-ferredoxins <=> H2O + Homocysteine + 2 Oxidized-ferredoxins  (cytosol)

nitrate reduction V (assimilatory)
1. Nitrite reductase (NAD(P)H), EC 1.7.1.4
   3 NADH-P-OR-NOP + 4 H+ + Nitrite <=> 3 NAD(P)+ + 2 H2O + NH3  (cytosol)

capsaicin biosynthesis
1. RXN-8926
   3 H2O + H+ + Isobutyryl-CoA + 2 Malonyl-acyl-carrierprotein- <=> (E)-8-methyl-6-nonenoate + 4 O2 + CoA + 2 ACP  (cytosol)
2. rxn41088_c
   9 NADPH + 8 H+ + Isobutyryl-CoA + 2 Malonyl-acyl-carrierprotein- <=> 5 H2O + 9 NADP + CoA + 2 ACP + (E)-8-methyl-6-nonenoate  (cytosol)

1,3-propanediol biosynthesis (engineered)
1. D-glucose transport in via proton symport
   D-Glucose [extracellular] + H+ [extracellular] <=> D-Glucose [cytosol] + H+ [cytosol]